Reactions with no subsystem in an organism or community that the file does not name
Subsystem of P1_A10 (Mvgnu/glyclact), a genome-scale metabolic model of an organism or community that the file does not name. It holds 30 reactions and 20 genes.

1. Aryl alcohol dehydrogenase (AALDH)
   NADH + Phenylacetaldehyde <=> NAD+ + Phenylethyl alcohol  (cytosol)

2. Acyl-CoA dehydrogenase (decanoyl-CoA) (ACOAD4), EC 1.3.99.3
   Decanoyl-CoA (n-C10:0CoA) + NAD+ => Trans-Dec-2-enoyl-CoA + H+ + NADH  (cytosol)
   Genes: BGGIACJH_03304

3. Acyl-CoA dehydrogenase (dodecanoyl-CoA) (ACOAD5)
   Dodecanoyl-CoA (n-C12:0CoA) + NAD+ => Trans-Dodec-2-enoyl-CoA + H+ + NADH  (cytosol)
   Genes: BGGIACJH_03304

4. Phosphoadenylyl selenate reductase  thioredoxin (ADSELR)
   3'-Phosphoadenylylselenate + Reduced thioredoxin => 2 H+ + Adenosine 3',5'-bisphosphate + Selenite + Oxidized thioredoxin  (cytosol)
   Genes: BGGIACJH_02501 or BGGIACJH_03240

5. Alcohol dehydrogenase  forward rxn  ethanol   acetaldehyde (ALCDpp)
   Ethanol + Pyrroloquinoline-quinone => Acetaldehyde + Reduced pyrroloquinoline-quinone  (periplasm)

6. AMP deaminase (AMPD2)
   AMP + H2O => IMP + Ammonia  (cytosol)
   Genes: BGGIACJH_03867

7. Arginine deiminase (ARGDI_1)
   L-Arginine + H2O => L-Citrulline + H+ + Ammonia  (cytosol)

8. Catalase  periplasm (CATpp)
   2 Hydrogen peroxide => 2 H2O + O2  (periplasm)
   Genes: BGGIACJH_00775

9. Cytosine deaminase (CSND_1)
   Cytosine + H2O => Ammonia + Uracil  (cytosol)
   Genes: BGGIACJH_01194

10. Cyanate aminohydrolase (CYNTAH_1)
   Cyanate + 2 H+ + Bicarbonate => 2 CO2 + Ammonia  (cytosol)

11. DCMP deaminase (DCMPDA_1)
   DCMP + H2O => DUMP + Ammonia  (cytosol)
   Genes: BGGIACJH_02202

12. Flavodoxin reductase (NADPH) (FLDR), EC 1.19.1.1
   Flavodoxin (oxidized) - obsolete + H+ + NADPH => Flavodoxin (reduced) - obsolete + NADP+  (cytosol)
   Genes: BGGIACJH_04889 or (BGGIACJH_02167 and BGGIACJH_03355) or (BGGIACJH_02167 and BGGIACJH_04889)

13. Fumarate reductase NADH (FRDx)
   Fumarate + H+ + NADH => NAD+ + Succinate  (cytosol)
   Genes: BGGIACJH_01615

14. Glycine oxidase (GOX)
   Glycine + H2O + O2 => Glyoxylate + Hydrogen peroxide + H+ + Ammonia  (cytosol)
   Genes: BGGIACJH_01748

15. Glutaredoxin reductase (GRXR), EC 1.8.4.2
   Glutaredoxin (oxidized) + 2 Reduced glutathione => Glutaredoxin (reduced) + Oxidized glutathione  (cytosol)
   Genes: BGGIACJH_01533 or BGGIACJH_02126 or BGGIACJH_03710 or BGGIACJH_04929

16. NADH peroxidase (NADHPO), EC 1.11.1.1
   Hydrogen peroxide + H+ + NADH => 2 H2O + NAD+  (cytosol)
   Genes: BGGIACJH_02278 and BGGIACJH_02279

17. Ferredoxin-Nitrite Reductase (NOR_syn_1)
   6 Reduced ferredoxin + 7 H+ + Nitrite => 6 Oxidized ferredoxin + 2 H2O + Ammonia  (cytosol)

18. PDC
   2-(alpha-Hydroxyethyl)thiamine diphosphate <=> Acetaldehyde + Thiamine diphosphate  (cytosol)

19. Biomass reaction (Growth)
   0.000223 10-Formyltetrahydrofolate + 0.513689 L-Alanine + 0.000223 S-Adenosyl-L-methionine + 0.295792 L-Arginine + 0.241055 L-Asparagine + 0.241055 L-Aspartate + 54.1248 ATP + 0.005205 Calcium + 0.005205 Chloride + 0.000576 CoA + 0.0001 Co2+ + 0.133508 CTP + 0.000709 Copper + 0.09158 L-Cysteine + 0.026166 DATP + 0.027017 DCTP + 0.027017 DGTP + 0.026166 DTTP + 0.000223 FAD + 0.006715 Fe2+ + 0.007808 Iron (Fe3+) + 0.26316 L-Glutamine + 0.26316 L-Glutamate + 0.612638 Glycine + 0.215096 GTP + 48.6015 H2O + 0.094738 L-Histidine + 0.290529 L-Isoleucine + 0.195193 Potassium + 0.450531 L-Leucine + 0.343161 L-Lysine + 0.153686 L-Methionine + 0.008675 Magnesium + 0.000223 5,10-Methylenetetrahydrofolate + 0.000691 Manganese + 0.0001 Menaquinol 8 + 0.001831 NAD+ + 0.000447 NADP+ + 0.185265 L-Phenylalanine + 0.221055 L-Proline + 0.000223 Pyridoxal 5'-phosphate + 0.000223 Riboflavin C17H20N4O6 + 0.215792 L-Serine + 0.004338 Sulfate + 0.000223 5,6,7,8-Tetrahydrofolate + 0.000223 Thiamine diphosphate + 0.253687 L-Threonine + 0.056843 L-Tryptophan + 0.137896 L-Tyrosine + 0.1 Undecaprenyl-diphospho-N-acetylmuramoyl-(N-acetylglucosamine)-L-ala-D-glu-meso-2,6-diaminopimeloyl-D-ala-D-ala + 0.144104 UTP + 0.423162 L-Valine + 0.000341 Zinc => 53.95 ADP + 53.95 H+ + 53.9457 Phosphate + 0.773903 Diphosphate  (cytosol)

20. Phosphonate hydrogenase (periplasm) (PPTHpp)
   H2O + Phosphonate => Hydrogen + Phosphate  (periplasm)
   Genes: BGGIACJH_03203

21. Aromatic amino acid aminotransferase tyrosine (aratyr1)
   4-Methyl-2-oxopentanoate + L-Tyrosine <=> 3-(4-Hydroxyphenyl)pyruvate + L-Leucine  (cytosol)
   Genes: BGGIACJH_01812

22. Aromatic amino acid aminotransferase tyrosine (aratyr2)
   (S)-3-Methyl-2-oxopentanoate + L-Tyrosine <=> 3-(4-Hydroxyphenyl)pyruvate + L-Isoleucine  (cytosol)
   Genes: BGGIACJH_01812

23. Aromatic amino acid aminotransferase tyrosine (aratyr3)
   Phenylpyruvate + L-Tyrosine <=> 3-(4-Hydroxyphenyl)pyruvate + L-Phenylalanine  (cytosol)
   Genes: BGGIACJH_01812

24. Aromatic amino acid aminotransferase tyrosine (aratyr4)
   Indolepyruvate + L-Tyrosine <=> 3-(4-Hydroxyphenyl)pyruvate + L-Tryptophan  (cytosol)
   Genes: BGGIACJH_01812

25. Aromatic amino acid aminotransferase phenylalanine (araphe3)
   Indolepyruvate + L-Phenylalanine <=> Phenylpyruvate + L-Tryptophan  (cytosol)
   Genes: BGGIACJH_01812

26. Aromatic amino acid aminotransferase phenylalanine (araphe1)
   4-Methyl-2-oxopentanoate + L-Phenylalanine <=> L-Leucine + Phenylpyruvate  (cytosol)
   Genes: BGGIACJH_01812

27. Aromatic amino acid aminotransferase tryptophan (aratry1)
   4-Methyl-2-oxopentanoate + L-Tryptophan <=> Indolepyruvate + L-Leucine  (cytosol)
   Genes: BGGIACJH_01812

28. Aromatic amino acid aminotransferase tryptophan (aratry2)
   (S)-3-Methyl-2-oxopentanoate + L-Tryptophan <=> L-Isoleucine + Indolepyruvate  (cytosol)
   Genes: BGGIACJH_01812

29. Aromatic amino acid aminotransferase phenylalanine (araphe2)
   (S)-3-Methyl-2-oxopentanoate + L-Phenylalanine <=> L-Isoleucine + Phenylpyruvate  (cytosol)
   Genes: BGGIACJH_01812

30. L-phenylalanine oxidoreductase (decarboxylating) (PHEOR)
   O2 + L-Phenylalanine => CO2 + H2O + 2 Phenylacetamide  (cytosol)

Genes: BGGIACJH_03304, BGGIACJH_02501, BGGIACJH_03240, BGGIACJH_03867, BGGIACJH_00775, BGGIACJH_01194, BGGIACJH_02202, BGGIACJH_04889, BGGIACJH_02167, BGGIACJH_03355, BGGIACJH_01615, BGGIACJH_01748, BGGIACJH_01533, BGGIACJH_02126, BGGIACJH_03710, BGGIACJH_04929, BGGIACJH_02278, BGGIACJH_02279, BGGIACJH_03203, BGGIACJH_01812